Cardiolipin Biosynthesis CL(i-12:0/a-25:0/i-22:0/a-17:0) (SMP0051028, PW051936)

Organism: Homo sapiens
Category: Disease

Summary
Cardiolipin (CL) is an important component of the inner mitochondrial membrane where it constitutes about 20% of the total lipid composition. It is essential for the optimal function of numerous enzymes that are involved in mitochondrial energy metabolism. (Wikipedia) Cardiolipin biosynthesis occurs mainly in the mitochondria, but there also exists an alternative synthesis route for CDP-diacylglycerol that takes place in the endoplasmic reticulum. This second route may supplement this pathway. All membrane-localized enzymes are coloured dark green in the image. First, dihydroxyacetone phosphate (or glycerone phosphate) from glycolysis is used by the cytosolic enzyme glycerol-3-phosphate dehydrogenase [NAD(+)] to synthesize sn-glycerol 3-phosphate. Second, the mitochondrial outer membrane enzyme glycerol-3-phosphate acyltransferase esterifies an acyl-group to the sn-1 position of sn-glycerol 3-phosphate to form 1-acyl-sn-glycerol 3-phosphate (lysophosphatidic acid or LPA). Third, the enzyme 1-acyl-sn-glycerol-3-phosphate acyltransferase converts LPA into phosphatidic acid (PA or 1,2-diacyl-sn-glycerol 3-phosphate) by esterifying an acyl-group to the sn-2 position of the glycerol backbone. PA is then transferred to the inner mitochondrial membrane to continue cardiolipin synthesis. Fourth, magnesium-dependent phosphatidate cytidylyltransferase catalyzes the conversion of PA into CDP-diacylglycerol. Fifth, CDP-diacylglycerol--glycerol-3-phosphate 3-phosphatidyltransferase synthesizes phosphatidylglycerophosphate (PGP). Sixth, phosphatidylglycerophosphatase and protein-tyrosine phosphatase dephosphorylates PGP to form phosphatidylglycerol (PG). Last, cardiolipin synthase catalyzes the synthesis of cardiolipin by transferring a phosphatidyl group from a second CDP-diacylglycerol to PG. It requires a divalent metal cation cofactor. Newly synthesized cardiolipins undergo remodeling, a process carried out by the enzyme tafazzin. A mutated tafazzin gene disrupts this post-synthetic remodeling and causes Barth syndrome (BTHS), an X-linked human disease (PMID: 16973164). BTHS patients seem to lack acyl specificity and consequently, many potential cardiolipin species can exist (PMID: 16226238).

Reactions and transport
1. NADH + Dihydroxyacetone phosphate + Hydrogen Ion => NAD + Glycerol 3-phosphate; enzyme: Glycerol-3-phosphate dehydrogenase [NAD(+)], cytoplasmic (GPD1)
2. Isododecanoyl-CoA + Glycerol 3-phosphate => Coenzyme A + LPA(i-12:0/0:0); enzyme: Glycerol-3-phosphate acyltransferase 1, mitochondrial (GPAM)
3. LPA(i-12:0/0:0) + Anteisopentacosanoyl-CoA => Coenzyme A + PA(i-12:0/a-25:0); enzyme: 1-acyl-sn-glycerol-3-phosphate acyltransferase epsilon (AGPAT5)
4. PA(i-12:0/a-25:0) + Cytidine triphosphate => CDP-DG(i-12:0/a-25:0) + Pyrophosphate; enzyme: Phosphatidate cytidylyltransferase 2 (CDS2); EC 2.7.7.41
5. CDP-DG(i-12:0/a-25:0) + Glycerol 3-phosphate => Cytidine monophosphate + PGP(i-12:0/a-25:0); enzyme: CDP-diacylglycerol--glycerol-3-phosphate 3-phosphatidyltransferase, mitochondrial (PGS1); EC 2.7.8.5
6. Water + PGP(i-12:0/a-25:0) => PG(i-12:0/a-25:0) + Phosphate; enzyme: Phosphatidylglycerophosphatase and protein-tyrosine phosphatase 1 (PTPMT1)
7. PG(i-12:0/a-25:0) + CDP-DG(i-22:0/a-17:0) => Cytidine monophosphate + CL(i-12:0/a-25:0/i-22:0/a-17:0); enzyme: Cardiolipin synthase (CRLS1)

Linked pathways
Glycolysis via Dihydroxyacetone phosphate

Proteins
Phosphatidate cytidylyltransferase 2 (CDS2, O95674); Cardiolipin synthase (CRLS1, Q9UJA2); CDP-diacylglycerol--glycerol-3-phosphate 3-phosphatidyltransferase, mitochondrial (PGS1, Q32NB8); Glycerol-3-phosphate acyltransferase 1, mitochondrial (GPAM, Q9HCL2); Glycerol-3-phosphate dehydrogenase [NAD(+)], cytoplasmic (GPD1, P21695); Phosphatidylglycerophosphatase and protein-tyrosine phosphatase 1 (PTPMT1, Q8WUK0); 1-acyl-sn-glycerol-3-phosphate acyltransferase epsilon (AGPAT5, Q9NUQ2)

Metabolites
Anteisopentacosanoyl-CoA; CDP-DG(i-12:0/a-25:0); CDP-DG(i-22:0/a-17:0); CL(i-12:0/a-25:0/i-22:0/a-17:0); Coenzyme A; Cytidine monophosphate; Cytidine triphosphate; Dihydroxyacetone phosphate; Glycerol 3-phosphate; Hydrogen Ion; Isododecanoyl-CoA; LPA(i-12:0/0:0); NAD; NADH; PA(i-12:0/a-25:0); PG(i-12:0/a-25:0); PGP(i-12:0/a-25:0); Phosphate; Pyrophosphate; Water

References
PMID 16678169, PMID 21173190, PMID 22409430, PMID 18238778, PMID 16460752, PMID 24549054, PMID 7772607, PMID 14702039, PMID 17974005